RA3 (SystemsBioinformatics/pub-data): Isoquinoline alkaloid biosynthesis
Organism: Pseudomonas putida KT2440
4 reactions and 1 gene.

1. thebaine,2-oxoglutarate:oxygen oxidoreductase (6-O-demethylating), EC 1.14.11.31
   Oxygen + 2-Oxoglutarate + Thebaine <-> CO2 + Succinate + Formaldehyde + Neopinone  (system)
   Genes: PP_3944

2. Oripavine,2-oxoglutarate:oxygen oxidoreductase (6-O-demethylating), EC 1.14.11.31
   Oxygen + 2-Oxoglutarate + Oripavine <-> CO2 + Succinate + Formaldehyde + Morphinone  (system)
   Genes: PP_3944

3. thebaine,2-oxoglutarate:oxygen oxidoreductase (3-O-demethylating), EC 1.14.11.32
   Oxygen + 2-Oxoglutarate + Thebaine <-> CO2 + Succinate + Formaldehyde + Oripavine  (system)
   Genes: PP_3944

4. codeine,2-oxoglutarate:oxygen oxidoreductase (3-O-demethylating), EC 1.14.11.32
   Oxygen + 2-Oxoglutarate + Codeine <-> CO2 + Succinate + Formaldehyde + Morphine  (system)
   Genes: PP_3944